Methionine and cysteine metabolism in Serratia liquefaciens ATCC 27592
Subsystem of AGORA2 Serratia liquefaciens ATCC 27592, a genome-scale metabolic model of Serratia liquefaciens ATCC 27592, version 2.01. It holds 30 reactions and 30 genes.

reaction | equation | compartment | EC | gene rule | PMID
2-Hydroxy-3-keto-5-methylthiopentenyl-1-phosphate isomerase | 2-Hydroxy-3-keto-5-methylthiopentenyl-1-phosphate => 2,3-diketo-5-methylthio-1-phosphopentane | cytosol | 5.3.2.5 | g.210587.CDS.766 | -
Acireductone Synthase (Homo Sapiens) | 2,3-diketo-5-methylthio-1-phosphopentane + Water => 1,2-Dihydroxy-5-(Methylthio)Pent-1-En-3-One + proton + hydrogenphosphate | cytosol | - | g.210587.CDS.766 | -
Acireductone Dixoygenase 1 (Homo Sapiens) | 1,2-Dihydroxy-5-(Methylthio)Pent-1-En-3-One + O2 => 2-keto-4-methylthiobutyrate + Formate + proton | cytosol | - | g.210587.CDS.800 | -
2-keto-4-methylthiobutyrate transamination | 2-keto-4-methylthiobutyrate + L-glutamate => 2-Oxoglutarate + L-methionine | cytosol | 2.6.1.5, 2.6.1.57 | g.210587.CDS.404 | -
Methionine Adenosyltransferase | ATP + Water + L-methionine => S-Adenosyl-L-methionine + hydrogenphosphate + Diphosphate | cytosol | 2.5.1.6 | g.210587.CDS.4403 | -
Methyltransferase | 5 Methyltetrahydropteroyltri L glutamate + S-Adenosyl-L-homocysteine + proton <=> S-Adenosyl-L-methionine + Tetrahydropteroyltri L glutamate | cytosol | 2.1.1.- | g.210587.CDS.43 or g.210587.CDS.3827 | -
homocysteine S-methyltransferase | S-Adenosyl-L-methionine + L-homocysteine => S-Adenosyl-L-homocysteine + proton + L-methionine | cytosol | 2.1.1.10 | g.210587.CDS.3556 | -
Adenosylhomocysteinase | S-Adenosyl-L-homocysteine + Water <=> Adenosine + L-homocysteine | cytosol | 3.3.1.1 | g.210587.CDS.1837 or (g.210587.CDS.1275 or g.210587.CDS.3352) | -
Cystathionine Beta-Synthase | L-homocysteine + L-serine => L-cystathionine + Water | cytosol | 4.2.1.22 | g.210587.CDS.1210 or g.210587.CDS.1210 | -
Cystathionine G-Lyase | L-cystathionine + Water => 2-Oxobutanoate + L-cysteine + Ammonium | cytosol | 4.4.1.1 | g.210587.CDS.1325 | -
O-succinylhomoserine lyase (elimination), reversible | Water + O-Succinyl-L-homoserine <=> 2-Oxobutanoate + proton + Ammonium + Succinate | cytosol | 4.2.99.9 | g.210587.CDS.4566 | -
O-succinylhomoserine lyase reversible | L-cysteine + O-Succinyl-L-homoserine <=> L-cystathionine + proton + Succinate | cytosol | 4.2.99.9 | g.210587.CDS.4566 | -
cystathionine b-lyase | L-cystathionine + Water => L-homocysteine + Ammonium + Pyruvate | cytosol | 4.4.1.8 | g.210587.CDS.4636 | -
Homocysteine Methyltransferase | L-homocysteine + S-Methyl-L-methionine => proton + 2 L-methionine | cytosol | 2.1.1.10 | g.210587.CDS.3556 | -
methionine g lyase | Water + L-methionine => 2-Oxobutanoate + Methanethiol + Ammonium | cytosol | 4.4.1.11 | g.210587.CDS.3507 | -
L-methionine-S-oxide reductase, reversible | L-Methionine Sulfoxide + Reduced thioredoxin <=> Water + L-methionine + Oxidized thioredoxin | cytosol | 1.8.4.13, 1.8.4.14 | g.210587.CDS.486 | -
cysteine synthase (Thiosulfate) | O-Acetyl-L-serine + Reduced thioredoxin + thiosulfate(2-) <=> Acetate + L-cysteine + proton + Sulfite + Oxidized thioredoxin | cytosol | 2.5.1.47 | g.210587.CDS.3094 or g.210587.CDS.3583 | -
Cysteine Desulfhydrase | L-cysteine + Water => Hydrogen sulfide + Ammonium + Pyruvate | cytosol | 4.4.1.1 | g.210587.CDS.1325 or g.210587.CDS.4636 | -
cysteine synthase | O-Acetyl-L-serine + Hydrogen sulfide => Acetate + L-cysteine + proton | cytosol | 2.5.1.47 | (g.210587.CDS.3094 or g.210587.CDS.3583) or g.210587.CDS.895 | -
O-Acetyl-L-homoserine succinate-lyase (adding cysteine) | O-Acetyl-L-homoserine + L-cysteine => Acetate + L-cystathionine + proton | cytosol | 2.5.1.48 | g.210587.CDS.4566 | -
Methionine Synthase | 5-Methyltetrahydrofolate + L-homocysteine => proton + L-methionine + 5,6,7,8-Tetrahydrofolate | cytosol | 2.1.1.13 | g.210587.CDS.4140 | -
5 methyltetrahydropteroyltriglutamate homocysteine S methyltransferase | 5 Methyltetrahydropteroyltri L glutamate + L-homocysteine => L-methionine + Tetrahydropteroyltri L glutamate | cytosol | 2.1.1.14 | g.210587.CDS.3827 or g.210587.CDS.43 | -
S-adenosylhomocysteine nucleosidase reversible | S-Adenosyl-L-homocysteine + Water <=> Adenine + S-Ribosyl-L-homocysteine | cytosol | 3.2.2.9 | (g.210587.CDS.1685 or g.210587.CDS.266) and (g.210587.CDS.266 or g.210587.CDS.1685) | -
S-ribosylhomocysteine cleavage enzyme | S-Ribosyl-L-homocysteine => 4,5-dihydroxy-2,3-pentanedione + L-homocysteine | cytosol | 4.4.1.21 | g.210587.CDS.45 | -
homoserine O-succinyltransferase | L-homoserine + Succinyl-CoA => Coenzyme A + O-Succinyl-L-homoserine | cytosol | 2.3.1.46 | g.210587.CDS.4006 | -
3-Mercaptolactate:NAD+ Oxidoreductase | 3-Mercaptolactate + Nicotinamide adenine dinucleotide <=> proton + 3-mercaptopyruvate + Nicotinamide adenine dinucleotide - reduced | cytosol | 1.1.1.27 | g.210587.CDS.4111 | -
3-Mercaptopyruvate Sulfurtransferase | hydrogen cyanide + 3-mercaptopyruvate => proton + Pyruvate + thiocyanate | cytosol | 2.8.1.2 | g.210587.CDS.1227 | -
RE3009C | Phosphoadenosine phosphosulfate + Reduced thioredoxin => 2 proton + adenosine 3,5-bismonophosphate(4-) + Sulfite + Oxidized thioredoxin | cytosol | - | unknown gene and g.210587.CDS.609 | -
Serine acetyltransferase (EC 2.3.1.30) | Acetyl-CoA + L-serine => O-Acetyl-L-serine + Coenzyme A | cytosol | 2.3.1.30 | g.210587.CDS.4682 | -
L-Serine Ammonia-Lyase Ec:4.3.1.17 | L-serine => Ammonium + Pyruvate | cytosol | 4.3.1.17 | g.210587.CDS.2048 or g.210587.CDS.1447 | -